Citric Acid Cycle in Burkholderia gladioli
Subsystem of Burkholderia.gladioli_18_model (LanCong07/maize), a genome-scale metabolic model of Burkholderia gladioli. It holds 9 reactions and 8 genes.
The model file names no subsystems; reactions are grouped by the subsystem or pathway that their identifiers have in BiGG, VMH, KEGG or MetaCyc, so a group may be only a fragment of its pathway.

reaction | equation | compartment | EC | gene rule | PMID
ACONT: Aconitate hydratase | Citrate <=> Isocitrate | cytosol | 4.2.1.3 | bin1_SPAdes_re_assembly_contigs_fa_134 or bin1_SPAdes_re_assembly_contigs_fa_144 or bin1_SPAdes_re_assembly_contigs_fa_58 | -
ACONTb: Aconitase (half-reaction B, Isocitrate hydro-lyase) | Cis-Aconitate + H2O <=> Isocitrate | cytosol | 4.2.1.3 | bin1_SPAdes_re_assembly_contigs_fa_144 or bin1_SPAdes_re_assembly_contigs_fa_58 | -
ICDHyr: Isocitrate dehydrogenase (NADP) | Isocitrate + NADP+ <=> 2-Oxoglutarate + CO2 + NADPH | cytosol | 1.1.1.42 | bin1_SPAdes_re_assembly_contigs_fa_130 | -
AKGDH: 2-Oxogluterate dehydrogenase | 2-Oxoglutarate + CoA + NAD+ => CO2 + NADH + Succinyl-CoA | cytosol | 1.2.1.52, 1.2.4.2, 1.8.1.4, 2.3.1.61 | bin1_SPAdes_re_assembly_contigs_fa_137 | -
SUCOAS: Succinyl-CoA synthetase (ADP-forming) | ATP + CoA + Succinate <=> ADP + Phosphate + Succinyl-CoA | cytosol | 6.2.1.5 | bin1_SPAdes_re_assembly_contigs_fa_142 | -
OXGDC: 2 oxoglutarate decarboxylase | 2-Oxoglutarate + H+ => CO2 + Succinic semialdehyde | cytosol | 4.1.1.71 | - | -
ACONTa: Aconitase (half-reaction A, Citrate hydro-lyase) | Citrate <=> Cis-Aconitate + H2O | cytosol | 4.2.1.3 | bin1_SPAdes_re_assembly_contigs_fa_144 or bin1_SPAdes_re_assembly_contigs_fa_58 | -
AKGDb: Oxoglutarate dehydrogenase (dihydrolipoamide S-succinyltransferase) | CoA + S Succinyldihydrolipoamide => Dihydrolipoamide + Succinyl-CoA | cytosol | 2.3.1.61 | - | -
FUM: Fumarase | Fumarate + H2O <=> L-Malate | cytosol | 4.2.1.2 | bin1_SPAdes_re_assembly_contigs_fa_55 or bin1_SPAdes_re_assembly_contigs_fa_98 | -